GCA_025148125.1 (dienerlab/2026_strain_course): thiamine diphosphate biosynthesis III (Staphylococcus)
Organism: an organism or community that the file does not name
3 reactions and 3 genes.

1. 2-methyl-4-amino-5-hydroxymethylpyrimidine-diphosphate:4-methyl-5-(2-phosphoethyl)-thiazole 2-methyl-4-aminopyridine-5-methenyltransferase (rxn02305_c0), EC 2.5.1.3
   4-Methyl-5--2-phosphoethyl-thiazole + 4-Amino-2-methyl-5-diphosphomethylpyrimidine -> PPi + Thiamine phosphate  (cytosol)
   Genes: CP102267_1_1876 or CP102267_1_626
   KEGG R03223; MetaNetX MNXR104908

2. thiamin monophosphate phosphohydrolase (rxn01539_c0), EC 3.1.3.100
   H2O + Thiamine phosphate -> Phosphate + Thiamin  (cytosol)
   Genes: CP102267_1_3306
   KEGG R02135; MetaNetX MNXR104823

3. thiamine-phosphate diphosphorylase (rxn23042_c0), EC 2.5.1.3
   H+ + 4-Amino-2-methyl-5-diphosphomethylpyrimidine + 2-(2-Carboxy-4-methylthiazol-5-yl)ethyl phosphate -> PPi + CO2 + Thiamine phosphate  (cytosol)
   Genes: CP102267_1_1876 or CP102267_1_626

Genes: CP102267_1_3306, CP102267_1_1876, CP102267_1_626